ihsTLRv2 (opencobra/cobratoolbox): Reactions with no subsystem (part 1 of 4)
Organism: an organism or community that the file does not name
551 reactions and 302 genes.

- Bacteria => Flagellin + Lipoprotein + Lipopeptides + Triacetylated lipopeptides + Unmethylated CpG DNA in the extracellular space. Expression of bacteria (invader), no gene assigned.
- Flagellin => Toll-like receptor 5 ligand (generic) in the extracellular space. Toll-like receptor 5 ligand (Flagellin), no gene assigned.
- Lipopeptides => Toll-like receptor 2 ligand (generic) in the extracellular space. Toll-like receptor 2 ligand (Lipopeptides), no gene assigned.
- Lipoprotein => Toll-like receptor 2 ligand (generic) in the extracellular space. Toll-like receptor 2 ligand (Lipoprotein), no gene assigned.
- Triacetylated lipopeptides => Toll-like receptor 1/2 ligand (generic) in the extracellular space. Toll-like receptor 1/2 ligand (Triacetylated lipopeptides), no gene assigned.
- Unmethylated CpG DNA => Toll-like receptor 9 ligand (generic) in the extracellular space. Toll-like receptor 9 ligand (Unmethylated CpG DNA), no gene assigned.
- Borrelia Burgdorfen => Outer surface protein A lipoprotein in the extracellular space. Expression of borrelia burgdorfen (invader), no gene assigned.
- Outer surface protein A lipoprotein => Toll-like receptor 2/6 ligand (generic) in the extracellular space. Toll-like receptor 2/6 ligand (Outer surface protein A lipoprotein), no gene assigned.
- Bruton agammaglobulinemia tyrosine kinase + inhibitor of Bruton agammaglobulinemia tyrosine kinase => BTK/iBTK complex in the cytosol. BTK-iBTK binding, encoded by 695 and 25998.
- Bruton agammaglobulinemia tyrosine kinase + SH3-domain binding protein 5 (BTK-associated) => BTK/SH3BP5 complex in the cytosol. BTK-SH3BP5(Sab) binding, encoded by 695 and 9467.
- Clamydia pneumoniae => Heat shock protein 60 in the extracellular space. Expression of chlamydia pneumoniae (invader), no gene assigned.
- Heat shock protein 60 => Toll-like receptor 4 ligand (generic) in the extracellular space. Toll-like receptor 4 ligand (Heat shock protein 60), no gene assigned.
- 2 cAMP responsive element binding protein => cAMP responsive element binding protein (dimer) in the compartment n. CRE-binding protein dimerization, encoded by 10488 or 1385 or 468 or 9586.
- cAMP responsive element site + cAMP responsive element binding protein (dimer) => CREB (dimer)/CRE site complex in the compartment n. CREB-CRE site binding, encoded by 1385 or 10488 or 9586 or 468.
- 2 Calmodulin/calmodulin-dependent kinase 2 (phosphorylated) + CREB (dimer)/CRE site complex => 2 Calmodulin/calmodulin-dependent kinase 2 complex + CREB(dimer)/CRE site complex (phosphorylated) in the compartment n. CaM/CaMK2-mediated CREB phosphorylation, encoded by (801 or 805 or 808) and (815 or 816 or 817 or 818) and (815 or 816 or 817 or 818) and (815 or 816 or 817 or 818) and (1385 or 468 or 9586 or 10488).
- 2 Calmodulin/calmodulin-dependent kinase 2 (phosphorylated) + CREB(dimer)/CRE site complex (phosphorylated) => 2 CREB/CRE site complex (2 phosphorylated) + 2 Calmodulin/calmodulin-dependent kinase 2 complex in the compartment n. CaM/CaMK2-mediated CREB phosphorylation 2, encoded by (801 or 805 or 808) and (815 or 816 or 817 or 818) and (815 or 816 or 817 or 818) and (815 or 816 or 817 or 818) and (1385 or 468 or 9586 or 10488).
- CREB(dimer)/CRE site complex (phosphorylated) + cAMP responsive element binding protein 1 binding protein => CREB (dimer)/CBP complex (2 phosphorylated) in the compartment n. CREB/CRE-CBP binding, encoded by 1387 and (1385 or 10488 or 9586 or 468).
- CREB (dimer)/CBP complex (2 phosphorylated) + 2 glycogen synthase kinase 3 beta (phosphorylated) => cAMP responsive element binding protein (2 phosphorylated, dimer) + cAMP responsive element site + cAMP responsive element binding protein 1 binding protein + 2 glycogen synthase kinase 3 beta in the compartment n. CREB/CRE site/CBP dissociation, encoded by 1387 and 2932 and (1385 or 10488 or 9586 or 468).
- cAMP responsive element binding protein 1 binding protein + NF-kappa-B (p50/p65) complex (5 phosphorylated, 3 acetylated) => NF-kappa-B (p50/p65)/CBP complex (5 phosphorylated, 3 acetylated) in the compartment n. NF-kappa-B (p50/p65)-CBP binding 2, encoded by 1387 and 4790 and 5970.
- 2 Acetyl-CoA + NF-kappa-B (p50/p65)/CBP complex (5 phosphorylated, 3 acetylated) => NF-kappa-B (p50/p65) complex (5 phosphorylated, 5 acetylated) + 2 CoA + cAMP responsive element binding protein 1 binding protein in the compartment n. CBP-mediated NF-kappa-B acetylation 2, encoded by 1387 and 4790 and 5970.
- cAMP responsive element binding protein 1 binding protein + NF-kappa-B (p50/p65) complex (5 phosphorylated) => NF-kappa-B (p50/p65)/CBP complex (5 phosphorylated) in the compartment n. NF-kappa-B (p50/p65)-CBP binding, encoded by 1387 and 4790 and 5970.
- 2 Acetyl-CoA + NF-kappa-B (p50/p65)/CBP complex (5 phosphorylated) => 2 CoA + cAMP responsive element binding protein 1 binding protein + NF-kappa-B (p50/p65) complex (5 phosphorylated, 2 acetylated) in the compartment n. CBP-mediated NF-kappa-B acetylation 3, encoded by 1387 and 4790 and 5970.
- cAMP responsive element binding protein 1 binding protein + kappa-B site (gene) + NF-kappa-B (p50/p65) complex (5 phosphorylated, 3 acetylated) => NF-kappa-B (p50/p65)/CREB binding protein/kB site complex (phosphorylated, 3 acetylated) in the compartment n. NF-kB (p50/p65)-CBP-kB site binding, encoded by 1387 and 4790 and 5970.
- NF-kappa-B (p50/p65)/CREB binding protein/kB site complex (phosphorylated, 3 acetylated) => NF-kappa-B (p50) + cAMP responsive element binding protein 1 binding protein + kappa-B site (gene) + NF-kappa-B (p65) (5 phosphorylated, 3 acetylated) in the compartment n. NF-kB(p5p/p65)-CBP-KB site dissociation, encoded by 1387 and 4790 and 5970.
- NF-kappa-B (p50) (phosphorylated, dimer) + histone deacetylase 1 (inactive) + kappa-B site (gene) => NF-kappa-B (p50 dimer)/kB site/HDAC1 complex in the compartment n. NFkB(p50) (dimer)-kB site binding, encoded by 4790 and 3065.
- B-cell CLL/lymphoma 3 + NF-kappa-B (p50 dimer)/kB site/HDAC1 complex => NF-kappa-B (p50 dimer)/Bcl-3 complex (2 phosphorylated) + histone deacetylase 1 (inactive) + kappa-B site (gene) in the compartment n. NFkB(p50) (dimer)-kB site-HDAC1 dissociation, encoded by 3065 and 4790 and 602.
- Ubiquitin + NF-kappa-B (p65) (5 phosphorylated, 3 acetylated) => NF-kappa-B (p65) (5phosphorylated, 3 acetylated, ubiquitinated) in the compartment n. NF-kB (p65) ubiquitination, encoded by 5970 and (7314 or 7316 or 7311 or 6233).
- NF-kappa-B (p65) (5phosphorylated, 3 acetylated, ubiquitinated) => A2170 (degraded) in the compartment n. NF-kB (p65) degradation 2, encoded by 5970 and (7314 or 7316 or 7311 or 6233).
- 2 Acetyl-CoA + NF-kappa-B (p50/p65)/CREB binding protein/kB site complex (phosphorylated, 3 acetylated) => NF-kappa-B (p50/p65) complex (5 phosphorylated, 5 acetylated) + 2 CoA + cAMP responsive element binding protein 1 binding protein + kappa-B site (gene) in the compartment n. NF-kB(p5p/p65)-CBP-KB site dissociation 2, encoded by 1387 and 4790 and 5970.
- NF-kappa-B (p50/p65) complex (5 phosphorylated, 5 acetylated) + 2 histone deacetylase 3 => 2 histone deacetylase 3 (acetylated) + NF-kappa-B (p50/p65) complex (5 phosphorylated, 3 acetylated) in the compartment n. HDAC3-mediated NF-kappa-B deacetylation 2, encoded by 4790 and 5970 and 8841.
- H2O + histone deacetylase 3 (acetylated) => Acetate + histone deacetylase 3 + H+ in the compartment n. histone deacetylase 3 deacetylation, encoded by 8841.
- 3 histone deacetylase 3 + NF-kappa-B (p50/p65) complex (5 phosphorylated, 3 acetylated) => 3 histone deacetylase 3 (acetylated) + NF-kappa-B (p50/p65) complex (5 phosphorylated) in the compartment n. HDAC3-mediated NF-kappa-B deacetylation, encoded by 4790 and 5970 and 8841.
- I-kappa-B-alpha (protein) + NF-kappa-B (p50/p65) complex (5 phosphorylated) => NF-kappa-B (p50/p65)/I-kappa-B-alpha complex (5 phosphorylated) in the compartment n. NFkB (p50/p65)-IkBa binding 2, encoded by 4790 and 5970 and 4792.
- I-kappa-B-beta (2 phosphorylated) + NF-kappa-B (p50/p65) complex (5 phosphorylated) => NF-kappa-B (p50/p65)/I-kappa-B-beta complex (7 phosphorylated) in the compartment n. NFkB (p50/p65)-IkBb binding 2, encoded by 4790 and 5970 and 4793.
- NF-kappa-B (p50/p65) complex (5 phosphorylated, 5 acetylated) + I-kappa-B-alpha (protein) => NF-kappa-B (p50/p65)/I-kappa-B-alpha complex (5 phosphorylated, 5 acetylated) in the compartment n. NFkB (p50/p65)-IkBa binding 4, encoded by 4790 and 5970 and 4792.
- I-kappa-B-alpha (protein) + NF-kappa-B (p50/p65) complex (5 phosphorylated, 2 acetylated) => NF-kappa-B (p50/p65)/I-kappa-B-alpha complex (5 phosphorylated, 2 acetylated) in the compartment n. NFkB (p50/p65)-IkBa binding 3, encoded by 4790 and 5970 and 4792.
- 3 Acetyl-CoA + NF-kappa-B (p50/p65)/CBP complex (5 phosphorylated) => 3 CoA + cAMP responsive element binding protein 1 binding protein + NF-kappa-B (p50/p65) complex (5 phosphorylated, 3 acetylated) in the compartment n. CBP-mediated NF-kappa-B acetylation, encoded by 1387 and 4790 and 5970.
- cAMP responsive element site + 2 Calmodulin/calmodulin-dependent kinase 2 (phosphorylated) + CREB (dimer)/CBP complex (2 phosphorylated) => 2 CREB/CRE site complex (2 phosphorylated) + 2 Calmodulin/calmodulin-dependent kinase 2 complex + cAMP responsive element binding protein 1 binding protein in the compartment n. CREB/CRE site/CBP dissociation 2, encoded by 1387 and (801 or 805 or 808) and (815 or 816 or 817 or 818) and (1385 or 10488 or 9586 or 468).
- CREB (dimer)/CRE site complex + mitogen-activated protein kinase activated protein kinase 2 (2 phosphorylated) => CREB(dimer)/CRE site complex (phosphorylated) + mitogen-activated protein kinase activated protein kinase 2 in the compartment n. MAPKAPK2-mediated CREB phosphorylation, encoded by 9261 and (1385 or 10488 or 9586 or 468).
- mitogen-activated protein kinase 11 (2 phosphorylated) + 2 mitogen-activated protein kinase activated protein kinase 2 => mitogen-activated protein kinase 11 + 2 mitogen-activated protein kinase activated protein kinase 2 (phosphorylated) in the compartment n. MAPK11-mediated MAPKAPK2 phosphorylation, encoded by 5600 and 9261.
- mitogen-activated protein kinase kinase 3 (2 phosphorylated) + mitogen-activated protein kinase 11 => mitogen-activated protein kinase kinase 3 + mitogen-activated protein kinase 11 (2 phosphorylated) in the compartment n. MAP2K3-mediated MAPK11 phosphorylation, encoded by 5606 and 5600.
- 2 Activating transcription factor 2 + mitogen-activated protein kinase 11 (2 phosphorylated) => 2 Activating transcription factor 2 (phosphorylated) + mitogen-activated protein kinase 11 in the compartment n. MAPK11-mediated ATF2 phosphorylation, encoded by 1386 and 5600.
- mitogen-activated protein kinase 11 + 2 mitogen-activated protein kinase kinase 6 (phosphorylated) => mitogen-activated protein kinase 11 (2 phosphorylated) + 2 mitogen-activated protein kinase kinase 6 in the compartment n. MAP2K6-mediated MAPK11 phosphorylation, encoded by 5608 and 5600.
- ELK1 (protein) + mitogen-activated protein kinase 11 (2 phosphorylated) => ELK1 (2 phosphorylated) + mitogen-activated protein kinase 11 in the compartment n. MAPK11-mediated Elk-1 phosphorylation, encoded by 2002 and 5600.
- ELK1 (2 phosphorylated) + 2 protein phosphatase 2B => ELK1 (protein) + 2 protein phosphatase 2B (phosphorylated) in the compartment n. PP2B-mediated Elk-1 dephosphorylation, encoded by (5530 or 5532 or 5533) and (5534 or 5535) and 2002.
- ELK1 (protein) + mitogen-activated protein kinase 14 (2 phosphorylated) => ELK1 (2 phosphorylated) + mitogen-activated protein kinase 14 in the compartment n. MAPK14-mediated Elk-1 phosphorylation, encoded by 1432 and 2002.
- c-Fos serum response element (gene) + ELK1 (2 phosphorylated) => ELK1 (2 phosphorylated)/SRE gene complex in the compartment n. Elk1-SRE site binding, encoded by 2002.
- mitogen-activated protein kinase kinase 3 (2 phosphorylated) + mitogen-activated protein kinase 14 => mitogen-activated protein kinase kinase 3 + mitogen-activated protein kinase 14 (2 phosphorylated) in the compartment n. MAP2K3-mediated MAPK14 phosphorylation, encoded by 5606 and 1432.
- 2 Activating transcription factor 2 + mitogen-activated protein kinase 14 (2 phosphorylated) => 2 Activating transcription factor 2 (phosphorylated) + mitogen-activated protein kinase 14 in the compartment n. MAPK14-mediated ATF2 phosphorylation, encoded by 1432 and 1386.
- mitogen-activated protein kinase 14 + 2 mitogen-activated protein kinase kinase 6 (phosphorylated) => mitogen-activated protein kinase 14 (2 phosphorylated) + 2 mitogen-activated protein kinase kinase 6 in the compartment n. MAP2K6-mediated MAPK14 phosphorylation, encoded by 5608 and 1432.
- mitogen-activated protein kinase 14 (2 phosphorylated) + 2 mitogen-activated protein kinase activated protein kinase 2 => mitogen-activated protein kinase 14 + 2 mitogen-activated protein kinase activated protein kinase 2 (phosphorylated) in the compartment n. MAPK14-mediated MAPKAPK2 phosphorylation, encoded by 1432 and 9261.
- ATP + mitogen-activated protein kinase activated protein kinase 2 (phosphorylated) => ADP + H+ + mitogen-activated protein kinase activated protein kinase 2 (2 phosphorylated) in the compartment n. MAPKAPK2 autophosphorylation, encoded by 9261.
- mitogen-activated protein kinase 11 (2 phosphorylated) + mitogen-activated protein kinase activated protein kinase 2 (2 phosphorylated) => MAPK11/MAPKAPK2 complex in the compartment n. MAPK11-MAPKAPK2 binding, encoded by 5600 and 9261.
- mitogen-activated protein kinase 14 (2 phosphorylated) + mitogen-activated protein kinase activated protein kinase 2 (2 phosphorylated) => MAPK14/MAPKAPK2 complex in the compartment n. MAPK14-MAPKAPK2 binding, encoded by 1432 and 9261.
- mitogen-activated protein kinase 14 (2 phosphorylated) + mitogen- and stress-activated protein kinase 1 => mitogen-activated protein kinase 14 + mitogen- and stress-activated protein kinase 1 (2 phosphorylated) in the compartment n. MAPK14-mediated MSK1 phosphorylation, encoded by 1432 and 9252.
- 3 ATP + mitogen- and stress-activated protein kinase 1 (2 phosphorylated) => 3 ADP + 3 H+ + mitogen- and stress-activated protein kinase 1 (5 phosphorylated) in the compartment n. MSK1 autophosphorylation, encoded by 9252.
- 5 CREB (dimer)/CRE site complex + 2 mitogen- and stress-activated protein kinase 1 (5 phosphorylated) => 5 CREB(dimer)/CRE site complex (phosphorylated) + 2 mitogen- and stress-activated protein kinase 1 in the compartment n. MSK1-mediated CREB phosphorylation, encoded by 9252 and (1385 or 10488 or 9586 or 468).
- mitogen-activated protein kinase 11 (2 phosphorylated) + mitogen- and stress-activated protein kinase 1 => mitogen-activated protein kinase 11 + mitogen- and stress-activated protein kinase 1 (2 phosphorylated) in the compartment n. MAPK11-mediated MSK1 phosphorylation, encoded by 5600 and 9252.
- 2 mitogen- and stress-activated protein kinase 1 + mitogen-activated protein kinase 3/1 (2 phosphorylated, dimer) => 2 mitogen- and stress-activated protein kinase 1 (2 phosphorylated) + mitogen-activated protein kinase 3/1 (dimer) in the compartment n. MAPK3/1-mediated MSK1 phosphorylation, encoded by 5594 and 5595 and 9252.
- 5 histone H3 + mitogen- and stress-activated protein kinase 1 (5 phosphorylated) => 5 histone H3 (phosphorylated) + mitogen- and stress-activated protein kinase 1 in the compartment n. MSK1-mediated histone H3 phosphorylation, encoded by 9252 and (8358 or 8352 or 8350 or 8351 or 8353 or 8968 or 8355 or 8357 or 8354 or 8356 or 8290 or 126961).
- 5 high-mobility group nucleosome binding domain 1 + mitogen- and stress-activated protein kinase 1 (5 phosphorylated) => 5 high-mobility group nucleosome binding domain 1 (phosphorylated) + mitogen- and stress-activated protein kinase 1 in the compartment n. MSK1-mediated HMG-14 phosphorylation, encoded by 3150 and 9252.
- 2 ELK1 (protein) + mitogen-activated protein kinase 3/1 (2 phosphorylated, dimer) => 2 ELK1 (2 phosphorylated) + mitogen-activated protein kinase 3/1 (dimer) in the compartment n. MAPK3/1-mediated Elk-1 phosphorylation, encoded by 5594 and 5595 and 2002.
- protein phosphatase 2B (phosphorylated) + H2O => protein phosphatase 2B + Phosphate in the compartment n. PP2B dephosphorylation, encoded by (5530 or 5532 or 5533) and (5534 or 5535).
- CREB (dimer)/CRE site complex + protein kinase A (2 phosphorylated) => CREB(dimer)/CRE site complex (phosphorylated) + protein kinase A in the compartment n. PKA-mediated CREB phosphorylation, encoded by (1385 or 10488 or 9586 or 468) and (5566 or 5567 or 5568) and (5566 or 5567 or 5568) and (5573 or 5575 or 5576 or 5577) and (5573 or 5575 or 5576 or 5577).
- 2 ATP + protein kinase A => 2 ADP + 2 H+ + protein kinase A (2 phosphorylated) in the compartment n. protein kinase A autophosphorylation, encoded by (5566 or 5567 or 5568) and (5566 or 5567 or 5568) and (5573 or 5575 or 5576 or 5577) and (5573 or 5575 or 5576 or 5577).
- Fungi => Zymosan in the extracellular space. Expression of fungi (invaders), no gene assigned.
- Zymosan => Toll-like receptor 2 ligand (generic) in the extracellular space. Toll-like receptor 2 ligand (Zymosan), no gene assigned.
- Zymosan => Toll-like receptor 2/6 ligand (generic) in the extracellular space. Toll-like receptor 2/6 ligand (Zymosan), no gene assigned.
- Gram negative bacteria => LL-2,6-Diaminoheptanedioate + Lipopolysaccharide (Homo sapiens) + muramyl dipeptide in the extracellular space. Expression of Gram-negative bacteria (invader), no gene assigned.
- Lipopolysaccharide (Homo sapiens) => Toll-like receptor 2 ligand (generic) in the extracellular space. Toll-like receptor 2 ligand (Lipopolysaccharide), no gene assigned.
- Lipopolysaccharide (Homo sapiens) => Toll-like receptor 4 ligand (generic) in the extracellular space. Toll-like receptor 4 ligand (Lipopolysaccharide), no gene assigned.
- Gram positive bacteria => Lipoteichoic acid + muramyl dipeptide + Peptidoglycan (Homo sapiens) in the extracellular space. Expression of Gram-positive bacteria (invader), no gene assigned.
- Lipoteichoic acid => Toll-like receptor 2 ligand (generic) in the extracellular space. Toll-like receptor 2 ligand (Lipoteichoic acid), no gene assigned.
- Lipoteichoic acid => Toll-like receptor 2/6 ligand (generic) in the extracellular space. Toll-like receptor 2/6 ligand (Lipoteichoic acid), no gene assigned.
- Peptidoglycan (Homo sapiens) => Toll-like receptor 2 ligand (generic) in the extracellular space. Toll-like receptor 2 ligand (Peptidoglycan), no gene assigned.
- Host => beta defensin 2 + CpG chromatin IgG2a complexes + Fibrinogen + Heat shock protein 60 + Heat shock protein 70 + mRNA (generic) + Oligosaccharides of hyaluronic acid + Polysaccharide fragment of heparan sulphate + Type III repeat extra domain A of fibronectin in the extracellular space. Expression of host (invader), no gene assigned.
- beta defensin 2 => Toll-like receptor 4 ligand (generic) in the extracellular space. Toll-like receptor 4 ligand (beta defensin 2), no gene assigned.
- CpG chromatin IgG2a complexes => Toll-like receptor 9 ligand (generic) in the extracellular space. Toll-like receptor 9 ligand (CpG chromatin IgG2a complexes), no gene assigned.
- Fibrinogen => Toll-like receptor 4 ligand (generic) in the extracellular space. Toll-like receptor 4 ligand (Fibrinogen), no gene assigned.
- Heat shock protein 70 => Toll-like receptor 2 ligand (generic) in the extracellular space. Toll-like receptor 2 ligand (heat shock protein 70), no gene assigned.
- Heat shock protein 70 => Toll-like receptor 4 ligand (generic) in the extracellular space. Toll-like receptor 4 ligand (heat shock protein 70), no gene assigned.
- mRNA (generic) => Toll-like receptor 3 ligand (generic) in the extracellular space. Toll-like receptor 3 ligand (mRNA), no gene assigned.
- Oligosaccharides of hyaluronic acid => Toll-like receptor 4 ligand (generic) in the extracellular space. Toll-like receptor 4 ligand (Oligosaccharides of hyaluronic acid), no gene assigned.
- Polysaccharide fragment of heparan sulphate => Toll-like receptor 4 ligand (generic) in the extracellular space. Toll-like receptor 4 ligand (Polysaccharide fragment of heparan sulphate), no gene assigned.
- Type III repeat extra domain A of fibronectin => Toll-like receptor 4 ligand (generic) in the extracellular space. Toll-like receptor 4 ligand (Type III repeat extra domain A of fibronectin), no gene assigned.
- interleukin 1 receptor, type 1 ligand (generic) => interleukin 1 alpha in the extracellular space. IL-1R1 ligand (IL-1a), encoded by 3552. Closed in the default model.
- interleukin 1 receptor, type 1 ligand (generic) => interleukin 1 beta in the extracellular space. IL-1R1 ligand (IL-1b), encoded by 3553. Closed in the default model.
- Interleukin-1 receptor associated kinase 1c + Toll interacting protein => IRAK1C/TOLLIP complex in the cytosol. IRAK1C-TOLLIP binding, encoded by 3654 and 54472.
- tumor necrosis factor receptor associated factor 6 (dimer) + IRAK1C/TOLLIP complex + TIR/MyD88(dimer)/IRAK4 complex => IRAK4/IRAK1c/MyD88(dimer)/TIR/TOLLIP/TRAF6-D complex in the cytosol. TIR/MyD88/IRAK4-IRAK1c/TOLLIP-TRAF6 binding, encoded by 3654 and 54472 and 4615 and 51135 and 7189.
- IRAK1C/TOLLIP complex + TIR/TIRAP/MyD88(dimer)/IRAK4 complex => TIR/TIRAP/MyD88(dimer)/IRAK1C/IRAK4/TOLLIP complex in the cytosol. TIR/TIRAP/MyD88/IRAK-IRAK1C/TOLLIP binding, encoded by 3654 and 54472 and 114609 and 51135 and 4615.
- interleukin-1 receptor associated kinase 1 + Pellino 3 => IRAK1/Pellino3 complex in the cytosol. IRAK1-Pellino3 binding, encoded by 3654 and 246330.
- interleukin-1 receptor associated kinase 1 + Toll interacting protein => IRAK1/TOLLIP complex in the cytosol. IRAK1-TOLLIP binding, encoded by 3654 and 54472.
- interleukin 1 receptor type 1/ligand/accessory protein complex + IRAK1/TOLLIP complex + TIR/MyD88(dimer)/IRAK4 complex => interleukin 1 receptor, type 1 ligand (generic) + interleukin 1 receptor accessory protein + interleukin 1 receptor, type 1 + MyD88 (dimer)/TIR/TOLLIP/IRAK1/IRAk4 complex in the cytosol. IRAK1/TOLLIP-MyD88/TIR/IRAK4 binding, encoded by 3554 and 3556 and 4615 and 3654 and 51135 and 54472.
- interleukin 1 receptor accessory protein + interleukin 1 receptor type 1/ligand complex => interleukin 1 receptor type 1/ligand/accessory protein complex in the cytosol. IL1/L-IL1RAP binding, encoded by 3554 and 3556.
- Ajuba + interleukin 1 receptor type 1/ligand/accessory protein complex + IRAK1/TIFA/TRAF6 (dimer)/Ubc13/Uev1A complex (2 phosphorylated, 3 ubiquitinated) + sequestosome 1/protein kinase C (zeta isoform) complex => interleukin 1 receptor, type 1 ligand (generic) + interleukin 1 receptor accessory protein + Ajuba/p62/IRAK1/TRAF6 (dimer)/TIFA/Ubc13/Uev1A/PKCz complex (2 phos, 3 ubi) + interleukin 1 receptor, type 1 in the cytosol. Ajuba-IRAK1/TRAF6 (dimer)/TIFA/Ubc13/Uev1A-sequestosome1/PKCzeta binding, encoded by (84962 and (3554 and 3556) and (3654 and 92610 and 7189 and 7334 and 7335)) and (8878 and 5590) and (7314 or 7316 or 7311 or 6233).
- Ajuba/p62/IRAK1/TRAF6 (dimer)/TIFA/Ubc13/Uev1A/PKCz complex (2 phos, 3 ubi) + ATP => H+ + ADP + Ajuba/p62/IRAK1/TRAF6 (dimer)/TIFA/Ubc13/Uev1A/PKCz complex (3 phos, 3 ubi) in the cytosol. Ajuba/TRAF6 (dimer)/IRAK1/PKCz/TIFA/Sequestosome 1/Ubc13/Uev1A autophosphorylation, encoded by 84962 and 8878 and 3654 and 7189 and 92610 and 7334 and 7335 and 5590 and (7314 or 7316 or 7311 or 6233) and 1147 and 3551 and 8517.
- inhibitor of kappa light polypeptide gene enhancer in B-cells kinase alpha(dimer)/beta(dimer)/gamma(tetramer) complex + 4 Ajuba/p62/IRAK1/TRAF6 (dimer)/TIFA/Ubc13/Uev1A/PKCz complex (3 phos, 3 ubi) => 4 Ajuba + 4 IRAK1/TIFA/TRAF6 (dimer)/Ubc13/Uev1A complex (2 phosphorylated, 3 ubiquitinated) + inhibitor of kappa light polypeptide gene enhancer in B-cells kinase alpha(dimer)/beta(dimer)/gamma(tetramer) complex (4 phosphorylated) + 4 protein kinase C (zeta isoform) + 4 sequestosome 1 in the cytosol. PKCzeta-mediated IKK phosphorylation, encoded by 84962 and 8878 and 3654 and 7189 and 92610 and 7334 and 7335 and 5590 and (7314 or 7316 or 7311 or 6233) and 1147 and 3551 and 8517.
- inhibitor of kappa light polypeptide gene enhancer in B-cells kinase alpha(dimer)/beta(dimer)/gamma(tetramer) complex (4 phosphorylated) + 2 ATP => inhibitor of kappa light polypeptide gene enhancer in B-cells kinase alpha(dimer)/beta(dimer)/gamma(tetramer) complex (6 phosphorylated) + 2 H+ + 2 ADP in the cytosol. IKK autophosphorylation, encoded by 1147 and 3551 and 8517.
- inhibitor of kappa light polypeptide gene enhancer in B-cells kinase alpha(dimer)/beta(dimer)/gamma(tetramer) complex (4 phosphorylated) + 2 NF-kappa-B (p50/p65)/I-kappa-B-alpha complex => inhibitor of kappa light polypeptide gene enhancer in B-cells kinase alpha(dimer)/beta(dimer)/gamma(tetramer) complex + 2 NF-kappa-B (p50/p65)/I-kappa-B-alpha complex (2 phosphorylated) in the cytosol. IKK-mediated IkBa phosphorylation, encoded by (1147 and 3551 and 8517) and (4790 and 4792 and 5970).
- inhibitor of kappa light polypeptide gene enhancer in B-cells kinase alpha(dimer)/beta(dimer)/gamma(tetramer) complex + Akt (2 phosphorylated) => Akt + inhibitor of kappa light polypeptide gene enhancer in B-cells kinase alpha(dimer)/beta(dimer)/gamma(tetramer) complex (2 phosphorylated) in the cytosol. Akt-mediated IKK phosphorylation, encoded by (1147 and 3551 and 8517) and (207 or 208 or 10000).
- Akt + phosphatidylinositol-3,4,5-trisphosphate (Homo sapiens) => Akt/phosphatidylinositol 3-phosphate complex in the cytosol. Akt-phosphatidylinositol 3,4,5-trisphosphate binding, encoded by 207 or 10000 or 208.
- ATP + Akt/phosphatidylinositol 3-phosphate complex => H+ + ADP + Akt/phosphatidylinositol 3-phosphate complex (phosphorylated) in the cytosol. Akt autophosphorylation, encoded by 207 or 10000 or 208.
- Akt/phosphatidylinositol 3-phosphate complex (phosphorylated) + phosphoinositide-dependent kinase 1 (activated, phosphorylated) => phosphatidylinositol-3,4,5-trisphosphate (Homo sapiens) + Akt/phosphatidylinositol 3-phosphate complex (2 phosphorylated) + phosphoinositide-dependent kinase 1 in the cytosol. PDK1-mediated Akt phosphorylation, encoded by 5163 and (207 or 10000 or 208).
- Akt/phosphatidylinositol 3-phosphate complex (2 phosphorylated) => Akt (2 phosphorylated) + phosphatidylinositol-3,4,5-trisphosphate (Homo sapiens) in the cytosol. Akt-phosphatidylinositol 3,4,5-trisphosphate dissociation, encoded by 207 or 10000 or 208.
- Akt (2 phosphorylated) + 2 glycogen synthase kinase 3 beta (phosphorylated) => 2 glycogen synthase kinase 3 beta (2 phosphorylated) + Akt in the cytosol. Akt-mediated GSK3beta phosphorylation, encoded by 2932 and (207 or 10000 or 208).
- Akt (2 phosphorylated) + 2 IRAK1/TIFA/TRAF6 (dimer)/Ubc13/Uev1A/MAP3K3 complex (2 phosphorylated, 3 ubiquitinated) => 2 IRAK1/TIFA/TRAF6 (dimer)/Ubc13/Uev1A/MAP3K3 complex (3 phosphorylated, 3 ubiquitinated) + Akt in the cytosol. Akt-mediated MAP3K3 phosphorylation, encoded by (6233 or 7311 or 7314 or 7316) and (3654 and 4215 and 7189 and 7334 and 7335 and 92610) and (207 or 208 or 10000).
- Akt (2 phosphorylated) + 2 mitogen-activated protein kinase kinase kinase 5 (phosphorylated) => 2 mitogen-activated protein kinase kinase kinase 5 (2 phosphorylated) + Akt in the cytosol. Akt-mediated MAP3K5 diphosphorylation, encoded by 4217 and (207 or 10000 or 208).
- 2 Raf-1 + Akt (2 phosphorylated) => Akt + 2 Raf-1 (phosphorylated) in the cytosol. Akt-mediated Raf-1 phosphorylation, encoded by 5894 and (207 or 10000 or 208).
- 14.3.2003 + Raf-1 (phosphorylated) => 14-3-3/Raf-1 complex (phosphorylated) in the cytosol. 14-3-3-Raf1 binding, encoded by 5894 and (10971 or 7529 or 7531 or 7533 or 7532 or 7534 or 2810).
- 14-3-3/Raf-1 complex (phosphorylated) + Ras family small GTP-binding protein (generic)/gtp complex => 14.3.2003 + Ras/GTP/Raf-1 complex in the cytosol. Ras/GTP-Raf1 binding, encoded by 5894 and (10971 or 7529 or 7531 or 7533 or 7532 or 7534 or 2810).
- mitogen-activated protein kinase kinase 1 + 14.3.2003 + kinase suppressor of ras 1 (phosphorylated) => 14-3-3/KSR1/MAP2K1 complex in the cytosol. 14-3-3-KSR1-MKK1 binding, encoded by 5604 and 8844 and (10971 or 7529 or 7531 or 7533 or 7532 or 7534 or 2810).
- 14-3-3/KSR1/MAP2K1 complex + Protein Phosphatase 2A (A, B, C subunits) => 14.3.2003 + KSR1/MAP2K1 complex + Protein phosphatase 2A (A, B, C subunits) inactive in the cytosol. 14-3-3/KSR1/MKK1 disassociation, encoded by 5604 and 8844 and (5515 or 5516) and (5518 or 5519) and (10971 or 2810 or 7529 or 7531 or 7532 or 7533 or 7534) and (28227 or 55012 or 5520 or 5521 or 5522 or 5523 or 5525 or 5526 or 5527 or 5528 or 5529 or 55844 or 5524).
- Raf-1 (4 phosphorylated) + KSR1/MAP2K1 complex + mitogen-activated protein kinase 3/1 => KSR1/MAP2K1/MAPK3/1/Raf-1 complex (4 phosphorylated) in the cytosol. KSR1/MAP2K1-Raf1-MAPK3/1 binding, encoded by 8844 and 5604 and 5594 and 5595 and 5894.
- KSR1/MAP2K1/MAPK3/1/Raf-1 complex (4 phosphorylated) + p21/Cdc42/Rac1-activated kinase 1 (activated, phosphorylated) => Cdc42/GTP complex + KSR1/MAP2K1/MAPK3/1/Raf-1 complex (5 phosphorylated) + p21/Cdc42/Rac1-activated kinase 1 in the cytosol. PAK1-mediated MAP2K1 phosphorylation, encoded by 5058 and 998 and 8844 and 5604 and 5594 and 5595 and 5894.
- H2O + Cdc42/GTP complex => H+ + Phosphate + Cdc42/GDP complex in the cytosol. Cdc42 dephosphorylation, encoded by 998.
- vav 1 proto-oncogene (phosphorylated) + Cdc42/GDP complex => Cdc42/Vav1 complex in the cytosol. Cdc42-Vav1 binding, encoded by 998 and 7409.
- H2O + Cdc42/Vav1 complex + GTP => Phosphate + vav 1 proto-oncogene + Cdc42/GTP complex + GDP in the cytosol. Cdc42 phosphorylation, encoded by 998 and 7409.
- Cdc42/GTP complex + p21/Cdc42/Rac1-activated kinase 1 => p21/Cdc42/Rac1-activated kinase 1 (activated) in the cytosol. PAK1-Cdc42/GTP binding, encoded by 5058 and 998.
- ATP + p21/Cdc42/Rac1-activated kinase 1 (activated) => H+ + ADP + p21/Cdc42/Rac1-activated kinase 1 (activated, phosphorylated) in the cytosol. PAK1 autophosphorylation, encoded by 5058 and (998 or 5879).
- KSR1/MAP2K1/MAPK3/1/Raf-1 complex (4 phosphorylated) + p21/Cdc42/Rac1-activated kinase 1 (activated, phosphorylated) => KSR1/MAP2K1/MAPK3/1/Raf-1 complex (5 phosphorylated) + p21/Cdc42/Rac1-activated kinase 1 + Rho family small GTP-binding protein Rac1/gtp complex in the cytosol. PAK1-mediated MAP2K1 phosphorylation 2, encoded by 5058 and 998 and 8844 and 5604 and 5594 and 5595 and 5894.
- 2 ATP + KSR1/MAP2K1/MAPK3/1/Raf-1 complex (5 phosphorylated) => 2 H+ + 2 ADP + KSR1/MAP2K1/MAPK3/1/Raf-1 complex (7 phosphorylated) in the cytosol. KSR1/Raf-1/MAPK3/1/MAP2K1 autophosphorylation, encoded by 8844 and 5604 and 5594 and 5595 and 5894.
- 2 ATP + KSR1/MAP2K1/MAPK3/1/Raf-1 complex (7 phosphorylated) => 2 H+ + 2 ADP + KSR1/MAP2K1/MAPK3/1/Raf-1 complex (9 phosphorylated) in the cytosol. KSR1/Raf-1/MAPK3/1/MAP2K1 autophosphorylation 2, encoded by 8844 and 5604 and 5594 and 5595 and 5894.
- KSR1/MAP2K1/MAPK3/1/Raf-1 complex (9 phosphorylated) => KSR1/MAP2K1/Raf-1 complex (7 phosphorylated) + mitogen-activated protein kinase 3/1 (2 phosphorylated) in the cytosol. KSR1/MAP2K1-Raf1-MAPK3/1 dissocation, encoded by 8844 and 5604 and 5594 and 5595 and 5894.
- 2 mitogen-activated protein kinase 3/1 (2 phosphorylated) => mitogen-activated protein kinase 3/1 (2 phosphorylated, dimer) in the cytosol. MAPK3/1 dimerization, encoded by 5594 and 5595.
- 2 myelin basic protein + mitogen-activated protein kinase 3/1 (2 phosphorylated) => 2 myelin basic protein (phosphorylated) + mitogen-activated protein kinase 3/1 in the cytosol. MAPK3/1-mediated MBP phosphorylation, encoded by 5594 and 5595 and 4155.
- mitogen-activated protein kinase 3/1 + mitogen-activated protein kinase kinase 1 (2 phosphorylated) => mitogen-activated protein kinase kinase 1 + mitogen-activated protein kinase 3/1 (2 phosphorylated) in the cytosol. MAP2K1-mediated MAPK3/1 phosphorylation, encoded by 5594 and 5595 and 5604.
- mitogen-activated protein kinase kinase 1 + 2 mitogen-activated protein kinase kinase kinase 1 (phosphorylated) => 2 A1901 degraded 2 + mitogen-activated protein kinase kinase 1 (2 phosphorylated) in the cytosol. MAP3K1-mediated MAP2K1 phosphorylation, encoded by 5604 and 4214.
- mitogen-activated protein kinase kinase 1 + 2 mitogen-activated protein kinase kinase kinase 8 (p58) (phosphorylated) => 2 mitogen-activated protein kinase kinase kinase 8 (p58) + mitogen-activated protein kinase kinase 1 (2 phosphorylated) in the cytosol. MAP3K8-mediated MAP2K1 phosphorylation, encoded by 5604 and 1326.
- mitogen-activated protein kinase kinase kinase 8 (p52) + mitogen-activated protein kinase kinase kinase 8 (p58) + NF-kappa-B (p105) => mitogen-activated protein kinase kinase kinase 8 (p52/p58)/NFkB (p105) complex in the cytosol. MAP3K8 (p58/p52)-NFkB(p105) binding, encoded by 1326 and 4790.
- inhibitor of kappa light polypeptide gene enhancer in B-cells kinase alpha(dimer)/beta(dimer)/gamma(tetramer) complex (4 phosphorylated) + 4 mitogen-activated protein kinase kinase kinase 8 (p52/p58)/NFkB (p105) complex => inhibitor of kappa light polypeptide gene enhancer in B-cells kinase alpha(dimer)/beta(dimer)/gamma(tetramer) complex + 4 mitogen-activated protein kinase kinase kinase 8 (p52/p58)/NFkB (p105) complex (phosphorylated) in the cytosol. IKK-mediated MAP3K8 phosphorylation, encoded by (1147 and 3551 and 8517) and (1326 and 4790).
- inhibitor of kappa light polypeptide gene enhancer in B-cells kinase alpha(dimer)/beta(dimer)/gamma(tetramer) complex + 4 Calmodulin/calmodulin-dependent kinase 2 (phosphorylated) => inhibitor of kappa light polypeptide gene enhancer in B-cells kinase alpha(dimer)/beta(dimer)/gamma(tetramer) complex (4 phosphorylated) + 12 Calcium + 4 Calmodulin 1 + 4 Calmodulin-dependent kinase 2 in the cytosol. CaM/CaMK2-mediated IKK phosphorylation, encoded by 1147 and 3551 and 8517 and (801 or 805 or 808) and (815 or 816 or 817 or 818) and (815 or 816 or 817 or 818) and (815 or 816 or 817 or 818) and (815 or 816 or 817 or 818).
- Calmodulin (activated) + Calmodulin-dependent kinase 2 => Calmodulin/calmodulin-dependent kinase 2 complex in the cytosol. calmodulin (activated)-calmodulin dependent protein kinase 2 binding, encoded by (801 or 805 or 808) and (815 or 816 or 817 or 818) and (815 or 816 or 817 or 818) and (815 or 816 or 817 or 818).
- ATP + Calmodulin/calmodulin-dependent kinase 2 complex => H+ + ADP + Calmodulin/calmodulin-dependent kinase 2 (phosphorylated) in the cytosol. CaM/CaMK2 autophosphorylation, encoded by (801 or 805 or 808) and (815 or 816 or 817 or 818) and (815 or 816 or 817 or 818) and (815 or 816 or 817 or 818) and (815 or 816 or 817 or 818).
- ATP + Calmodulin/calmodulin-dependent kinase 2 complex + Placeholder for TLR1,2,4-11/IL-1 => H+ + ADP + Calmodulin/calmodulin-dependent kinase 2 (phosphorylated) in the cytosol. CaM/CaMK2 autophosphorylation by TLR, encoded by (801 or 805 or 808) and (815 or 816 or 817 or 818) and (815 or 816 or 817 or 818) and (815 or 816 or 817 or 818) and (815 or 816 or 817 or 818).
- 3 Calcium + Calmodulin 1 => Calmodulin (activated) in the cytosol. calmodulin-calcium ion binding, encoded by 801 or 805 or 808.
- inhibitor of kappa light polypeptide gene enhancer in B-cells kinase alpha(dimer)/beta(dimer)/gamma(tetramer) complex (4 phosphorylated) + 2 NF-kappa-B (p50/p65)/I-kappa-B-beta complex => inhibitor of kappa light polypeptide gene enhancer in B-cells kinase alpha(dimer)/beta(dimer)/gamma(tetramer) complex + 2 NF-kappa-B (p50/p65)/I-kappa-B-beta complex (2 phosphorylated) in the cytosol. IKK-mediated IkBb phosphorylation, encoded by (1147 and 3551 and 8517) and (4790 and 5970 and 4793).
- inhibitor of kappa light polypeptide gene enhancer in B-cells kinase alpha(dimer)/beta(dimer)/gamma(tetramer) complex + double stranded RNA-dependent protein kinase (dimer) => IKK/PKR (dimer) complex in the cytosol. IKK/PKR (dimer) binding, encoded by (1147 and 3551 and 8517) and 5610.
- 4 ATP + IKK/PKR (dimer) complex => 4 Double stranded RNA + 4 H+ + 4 ADP + inhibitor of kappa light polypeptide gene enhancer in B-cells kinase alpha(dimer)/beta(dimer)/gamma(tetramer) complex (4 phosphorylated) + 2 double stranded RNA-dependent protein kinase in the cytosol. IKK/PKR (dimer) phosphorylation, encoded by (1147 and 3551 and 8517) and 5610.
- inhibitor of kappa light polypeptide gene enhancer in B-cells kinase alpha(dimer)/beta(dimer)/gamma(tetramer) complex (4 phosphorylated) + 2 mitogen-activated protein kinase kinase kinase 8 (p52)/NFkB (p105) complex => inhibitor of kappa light polypeptide gene enhancer in B-cells kinase alpha(dimer)/beta(dimer)/gamma(tetramer) complex + 2 mitogen-activated protein kinase kinase kinase 8 (p52) + 2 NF-kappa-B (p105) (2 phosphorylated) in the cytosol. IKK-mediated MAP3K8(p52)/NFkB phosphorylation, encoded by (1147 and 3551 and 8517) and (1326 and 4790).